A KEGG organism pathway
Organism: Xanthomonas oryzae pv. oryzae KACC 10331 (Prokaryotes > Bacteria > other Gammaproteobacteria > Xanthomonas)
Projected from a reference pathway through KEGG orthologs, so not all of it need apply to this organism.

Reaction sequence 1:
(1) L-Glutamate => gamma-L-Glutamyl-L-cysteine. ATP + L-Glutamate + L-Cysteine <=> ADP + Orthophosphate + gamma-L-Glutamyl-L-cysteine (R00894, EC 6.3.2.2). Catalysed by glutamate---cysteine ligase: gsh1 (XOO3873), gsh1 (XOO3877).
(2) gamma-L-Glutamyl-L-cysteine => Glutathione. ATP + gamma-L-Glutamyl-L-cysteine + Glycine <=> ADP + Orthophosphate + Glutathione (R00497, EC 6.3.2.3). Catalysed by glutathione synthase: gshB (XOO1745).

Further reactions:
* Glutathione => Glutathione disulfide. Hydrogen peroxide + 2 Glutathione <=> Glutathione disulfide + 2 H2O (R00274, EC 1.11.1.9). Catalysed by glutathione peroxidase: gpo (XOO2339), btuE (XOO2064), btuE (XOO4575).
* Glutathione => Cys-Gly + L-Glutamate. Glutathione + H2O <=> Cys-Gly + L-Glutamate (R00494, EC 3.4.19.13). Catalysed by gamma-glutamyltranspeptidase / glutathione hydrolase: ggt (XOO2505).
* Cys-Gly => Glycine + L-Cysteine. Cys-Gly + H2O <=> L-Cysteine + Glycine (R00899, EC 3.4.11.1). Catalysed by leucyl aminopeptidase: PepB (XOO0450), pepA (XOO0834).
* Glutathione + L-Amino acid => (5-L-Glutamyl)-L-amino acid + Cys-Gly. Glutathione + L-Amino acid <=> Cys-Gly + (5-L-Glutamyl)-L-amino acid (R01262, EC 2.3.2.2). Catalysed by gamma-glutamyltranspeptidase / glutathione hydrolase: ggt.
* RX + Glutathione => R-S-Glutathione. RX + Glutathione <=> Halide + R-S-Glutathione (R03522, EC 2.5.1.18). Catalysed by glutathione S-transferase: gstA (XOO2765), gst (XOO0970), gst (XOO1521), gst (XOO2335), XOO1335, gstA (XOO2720), gst (XOO3712).
* R-S-Glutathione => R-S-Cysteinylglycine + L-Glutamate. R-S-Glutathione + H2O <=> R-S-Cysteinylglycine + L-Glutamate (R03916, EC 2.3.2.2). Catalysed by gamma-glutamyltranspeptidase / glutathione hydrolase: ggt.
* R-S-Cysteinylglycine => S-Substituted L-cysteine + Glycine. R-S-Cysteinylglycine + H2O <=> S-Substituted L-cysteine + Glycine (R04951, EC 3.4.11.1). Catalysed by leucyl aminopeptidase: PepB, pepA.
* Glutathione => Glutathione disulfide. 2 Glutathione + ROOH <=> Glutathione disulfide + H2O + ROH (R12578, EC 1.11.1.27). Catalysed by glutaredoxin/glutathione-dependent peroxiredoxin: AHP1 (XOO0908).
* NADP+ => NADPH. Isocitrate + NADP+ <=> 2-Oxoglutarate + CO2 + NADPH + H+ (R00267, EC 1.1.1.42). Catalysed by isocitrate dehydrogenase: icd (XOO4167).
* NADP+ => NADPH. 6-Phospho-D-gluconate + NADP+ <=> D-Ribulose 5-phosphate + CO2 + NADPH + H+ (R01528, EC 1.1.1.44). Catalysed by 6-phosphogluconate dehydrogenase: gndA (XOO3939).
* NADP+ => NADPH. beta-D-Glucose 6-phosphate + NADP+ <=> D-Glucono-1,5-lactone 6-phosphate + NADPH + H+ (R02736, EC 1.1.1.363, 1.1.1.49). Catalysed by glucose-6-phosphate 1-dehydrogenase: zwf (XOO2314), zwf (XOO0467).
* Putrescine => Spermidine. S-Adenosylmethioninamine + Putrescine <=> 5'-Methylthioadenosine + Spermidine (R01920, EC 2.5.1.16). Catalysed by spermidine synthase: speE (XOO0219).
* Cadaverine => Aminopropylcadaverine. S-Adenosylmethioninamine + Cadaverine <=> 5'-Methylthioadenosine + Aminopropylcadaverine (R08359, EC 2.5.1.16). Catalysed by spermidine synthase: speE.

Name of this pathway: Glutathione metabolism - Xanthomonas oryzae pv. oryzae KACC 10331
KEGG pathway xoo00480
Class: Metabolism > Metabolism of other amino acids

Modules complete in this genome:
* Glutathione biosynthesis, glutamate => glutathione (M00118)
